# Nitrogen cycle - Pseudomonas savastanoi pv. phaseolicola 1448A
KEGG pathway psp01310
Organism: Pseudomonas savastanoi pv. phaseolicola 1448A (Prokaryotes > Bacteria > other Gammaproteobacteria > Pseudomonas)
Projected from a reference pathway through KEGG orthologs, so not all of it need apply to this organism.
Class: Pathway map

This map is essentially the same as map00910 Nitrogen metabolism, but an emphasis here is how chemical compounds are transformed as a biogeochemical cycle and how different microorganisms are involved in specific transformation processes represented by KEGG module M numbers. They include: nitrogen fixation of converting atmospheric nitrogen to ammonia by diazotrophs, such as Rhizobium and Klebsiella, nitrification or oxidation of ammonia to nitrite and nitrate by denitrifying bacteria, such as Nitrosospira, denitrification or reduction of nitrate ultimately to molecular nitrogen by denitrifying bacteria, such as Pseudomonas, dissimilatory nitrate reduction from nitrate to ammonia by many bacteria including Enterobacteria, and annamox or anaerobic ammonium oxidation for conversion of nitrite and ammonium ion directly to molecular nitrogen by certain Planctomycetota. In the nitrogen cycle, eukaryotes are involved only in the energy-consuming assimilatory nitrate reduction. More details of organism groups responsible for each transformation step can be viewed from Taxonomy mapping.

Assimilatory nitrate reduction, nitrate => ammonia (module M00531, partly present):
Step 1: Nitrate => Nitrite. Nitrite + Acceptor + H2O <=> Nitrate + Reduced acceptor (R00798, EC 1.7.99.-). Catalysed by assimilatory nitrate reductase catalytic subunit: PSPPH_2070.
Step 2: Nitrite => Ammonia. Ammonia + 3 NAD+ + 2 H2O <=> Nitrite + 3 NADH + 3 H+ (R00787, EC 1.7.1.15). Catalysed by nitrite reductase (NADH) large subunit: PSPPH_2071; nitrite reductase (NADH) small subunit: nirD (PSPPH_3012).
